iLB1025 (pwendering/respiration_modelling): Cofactor biosynthesis: Thiamine (B1)
Organism: an organism or community that the file does not name
14 reactions and 11 genes.
The model file names no subsystems; reactions are grouped by the subsystem or pathway that their identifiers have in BiGG, VMH, KEGG or MetaCyc, so a group may be only a fragment of its pathway.

1. 4-amino-2-methyl-5-phosphomethylpyrimidine synthetase (AMPMS_h)
   5-Amino-1-(5-phospho-D-ribosyl)imidazole + S-Adenosyl-L-methionine → 4-Amino-2-methyl-5-phosphomethylpyrimidine + Carbon monoxide + 5-Deoxyadenosine + Formate + 2 H+ + L-Methionine  (chloroplast)
   Genes: 308674

2. Phosphomethylpyrimidine kinase (PMPK_h), EC 2.7.4.7
   4-Amino-2-methyl-5-phosphomethylpyrimidine + ATP → 2-Methyl-4-amino-5-hydroxymethylpyrimidine diphosphate + ADP  (chloroplast)
   Genes: 306506

3. Thiamine-phosphate diphosphorylase (TMPPP_h), EC 2.5.1.3
   2-Methyl-4-amino-5-hydroxymethylpyrimidine diphosphate + 4-Methyl-5-[2-(phosphonooxy)ethyl]-1,3-thiazole-2-carboxylate + 2 H+ → CO2 + Diphosphate + Thiamin monophosphate  (chloroplast)
   Genes: 306506

4. Thiamine-phosphate phosphohydrolase (TMPPH_h)
   H2O + Thiamin monophosphate → Phosphate + Thiamine  (chloroplast)
   Genes: 303955

5. Glycine oxidase (ThiO) (GLYCOX1_h)
   Glycine + Oxygen → Hydrogen peroxide + Iminoglycine  (chloroplast)
   Genes: 308949

6. Glycine oxidase (GLYCOX2_h)
   H2O + Iminoglycine → Glyoxylate + NH4+  (chloroplast)
   Genes: 308949

7. 1-deoxy-D-xylulose 5-phosphate:thiol sulfurtransferase (ThiG) (DXYTST_h)
   1-Deoxy-D-xylulose 5-phosphate + Iminoglycine + Thiamine biosynthesis intermediate 5 → 2-[(2R,5Z)-2-Carboxy-4-methylthiazol-5(2H)-ylidene]ethyl phosphate + 2 H2O + H+ + Thiamine biosynthesis intermediate 1  (chloroplast)
   Genes: 500160

8. Thiazole tautomerase (TenI) (THZT_h)
   2-[(2R,5Z)-2-Carboxy-4-methylthiazol-5(2H)-ylidene]ethyl phosphate → 4-Methyl-5-[2-(phosphonooxy)ethyl]-1,3-thiazole-2-carboxylate  (chloroplast)
   Genes: 306036

9. ThiS adenylyltransferase sulfur carrier protein (THISAT_h)
   ATP + H+ + Thiamine biosynthesis intermediate 1 → Thiamine biosynthesis intermediate 4 + Diphosphate  (chloroplast)
   Genes: 306034 and YP_874448_._1

10. Thiamine biosynthesis protein ThiI (THII_h)
   Thiamine biosynthesis intermediate 4 + Thiamine biosynthesis intermediate 3 + NADPH → AMP + Thiamine biosynthesis intermediate 2 + NADP+ + Thiamine biosynthesis intermediate 5  (chloroplast)

11. Cysteine desulfurase (CYSDS_h), EC 4.4.1.1, 4.4.1.28, 4.4.1.8
   L-Cysteine + Thiamine biosynthesis intermediate 2 → L-Alanine + H+ + Thiamine biosynthesis intermediate 3  (chloroplast)
   Genes: 306695

12. Thiamine-triphosphatase (TMTP_h)
   H2O + Thiamin triphosphate → H+ + Phosphate + Thiamin diphosphate  (chloroplast)
   Genes: 306392

13. Aminopyrimidine aminohydrolase (TMN_c)
   4-Amino-5-aminomethyl-2-methylpyrimidine + H2O → 4-Amino-5-hydroxymethyl-2-methylpyrimidine + NH4+  (cytoplasm)
   Genes: 301752

14. Thiaminase (HMPK_h)
   4-Amino-5-hydroxymethyl-2-methylpyrimidine + ATP → 4-Amino-2-methyl-5-phosphomethylpyrimidine + ADP + H+  (chloroplast)
   Genes: 306506

Genes: 308674, 306506, 306695, 306034, YP_874448_._1, 308949, 500160, 306036, 303955, 306392, 301752